Path2Models BMID000000142760: Phenylalanine metabolism
Organism: Mycobacterium massiliense str. GO 06
25 reactions and 46 genes.
The model assigns no subsystems; reactions are grouped by the KEGG pathway of their KEGG reaction, so a group may be only a fragment of its pathway. Arrows are two-way because the pipeline did not curate directions.

1. R02601 (MNXR3976_i), EC 4.2.1.-, 4.2.1.80
   H2O + 2-Hydroxy-2,4-pentadienoate <-> 4-hydroxy-2-oxopentanoate  (intracellular)
   Genes: MYCMA_2427

2. 4-hydroxy-2-oxopentanoate pyruvate-lyase (acetaldehyde-forming) (MNXR2997_i), EC 4.1.3.39
   pyruvate + acetaldehyde <-> 4-hydroxy-2-oxopentanoate  (intracellular)
   Genes: MYCMA_0326 or MYCMA_2429

3. L-Phenylalanine:2-oxoglutarate aminotransferase (MNXR32168_i), EC 2.6.1.1, 2.6.1.24, 2.6.1.42, 2.6.1.5, 2.6.1.57, 2.6.1.58, 2.6.1.60, 2.6.1.7, 2.6.1.9
   2-oxoglutarate + L-phenylalanine <-> keto-phenylpyruvate + L-glutamate  (intracellular)
   Genes: MYCMA_0132 or MYCMA_0984 or MYCMA_1146 or MYCMA_1451

4. Phenylpyruvate:oxygen oxidoreductase (hydroxylating,decarboxylating) (MNXR4405_i), EC 1.13.11.27
   CO(2) + (2-hydroxyphenyl)acetate <-> keto-phenylpyruvate + dioxygen  (intracellular)
   Genes: MYCMA_0455

5. Phenethylamine:oxygen oxidoreductase (deaminating) (MNXR4149_i), EC 1.4.3.21, 1.4.3.22, 1.4.3.4, 1.4.3.6
   H2O + dioxygen + phenylethylamine <-> NH4(+) + hydrogen peroxide + phenylacetaldehyde  (intracellular)
   Genes: MYCMA_1443

6. 2-phenylacetamide amidohydrolase (MNXR706_i), EC 3.5.1.4
   H(+) + H2O + 2-phenylacetamide <-> H(+) + NH4(+) + phenylacetate  (intracellular)
   Genes: MYCMA_0384 or MYCMA_0915 or MYCMA_1060

7. L-phenylalanine:NAD+ oxidoreductase (deaminating) (MNXR7121_i), EC 1.4.1.20, 1.4.1.9
   H2O + NAD(+) + L-phenylalanine <-> H(+) + NADH(2-) + NH4(+) + keto-phenylpyruvate  (intracellular)
   Genes: MYCMA_0132 or MYCMA_0984 or MYCMA_1146 or MYCMA_1451

8. Phenylethylalcohol:NAD+ oxidoreductase (MNXR15084_i), EC 1.1.1.1, 1.1.1.90
   H(+) + NADH(2-) + phenylacetaldehyde <-> 2-phenylethanol + NAD(+)  (intracellular)
   Genes: MYCMA_2438

9. trans-cinnamate,NADH:oxygen oxidoreductase (2,3-hydroxylating) (MNXR1169_i), EC 1.14.12.19
   H(+) + NADH(2-) + dioxygen + (2E)-3-phenylprop-2-enoate <-> (2E)-3-(cis-5,6-dihydroxycyclohexa-1,3-dien-1-yl)prop-2-enoate + NAD(+)  (intracellular)
   Genes: MYCMA_2425

10. (2E)-3-(cis-5,6-dihydroxycyclohexa-1,3-dien-1-yl)prop-2-enoate:NAD+ oxidoreductase (MNXR1546_i), EC 1.3.1.87
   H(+) + NADH(2-) + 2,3-dihydroxy-trans-cinnamate <-> (2E)-3-(cis-5,6-dihydroxycyclohexa-1,3-dien-1-yl)prop-2-enoate + NAD(+)  (intracellular)
   Genes: MYCMA_2421

11. 3-(cis-5,6-dihydroxycyclohexa-1,3-dien-1-yl)propanoate:NAD+ oxidoreductase (MNXR1582_i), EC 1.3.1.87
   H(+) + NADH(2-) + 3-(2,3-dihydroxyphenyl)propanoate <-> 3-(cis-5,6-dihydroxycyclohexa-1,3-dienyl)propanoate + NAD(+)  (intracellular)
   Genes: MYCMA_2421

12. 3-phenylpropanoate,NADH:oxygen oxidoreductase (2,3-hydroxylating) (MNXR4410_i), EC 1.14.12.19
   H(+) + NADH(2-) + 3-phenylpropionate + dioxygen <-> 3-(cis-5,6-dihydroxycyclohexa-1,3-dienyl)propanoate + NAD(+)  (intracellular)
   Genes: MYCMA_2425

13. (S)-3-hydroxyacyl-CoA:NAD+ oxidoreductase (MNXR60328_i), EC 1.1.1.157, 1.1.1.35
   H(+) + NADH(2-) + 3-oxoadipyl-CoA(5-) <-> 3-hydroxyadipyl-CoA + NAD(+)  (intracellular)
   Genes: MYCMA_0402 or MYCMA_0466 or MYCMA_2279 or MYCMA_2487 or MYCMA_0437

14. (3S)-3-hydroxyacyl-CoA hydro-lyase (MNXR60329_i), EC 4.2.1.17
   H2O + 2,3-didehydroadipoyl-CoA <-> 3-hydroxyadipyl-CoA  (intracellular)
   Genes: MYCMA_0313 or MYCMA_0508 or MYCMA_0569 or MYCMA_0628 or MYCMA_0630 or MYCMA_1496 or MYCMA_1711 or MYCMA_1847 or MYCMA_1864 or MYCMA_2134 or MYCMA_2135 or MYCMA_2318 or MYCMA_2535 or MYCMA_0437

15. acetaldehyde:NAD+ oxidoreductase (CoA-acetylating) (MNXR353_i), EC 1.2.1.10
   H(+) + NADH(2-) + acetyl-CoA(4-) <-> CoA + acetaldehyde + NAD(+)  (intracellular)
   Genes: MYCMA_0325 or MYCMA_2428

16. L-Phenylalanine:oxygen oxidoreductase (deaminating) (MNXR10200_i), EC 1.4.3.2
   H2O + dioxygen + L-phenylalanine <-> NH4(+) + keto-phenylpyruvate + hydrogen peroxide  (intracellular)
   Genes: MYCMA_0132 or MYCMA_0984 or MYCMA_1146 or MYCMA_1451

17. L-phenylalanine:pyruvate aminotransferase (MNXR8072_i), EC 2.6.1.58
   pyruvate + L-phenylalanine <-> keto-phenylpyruvate + L-alanine zwitterion  (intracellular)
   Genes: MYCMA_0132 or MYCMA_0984 or MYCMA_1146 or MYCMA_1451

18. Phenylacetate:CoA ligase (MNXR4073_i), EC 6.2.1.-, 6.2.1.30
   diphosphate(3-) + AMP + phenylacetyl-CoA(4-) <-> CoA + ATP + phenylacetate  (intracellular)
   Genes: MYCMA_0473

19. L-Phenylalanine:oxygen 2-oxidoreductase (decarboxylating) (MNXR59176_i), EC 1.11.1.21, 1.11.1.7
   dioxygen + L-phenylalanine <-> CO(2) + 2-phenylacetamide  (intracellular)
   Genes: MYCMA_1343

20. phenylacetyl-CoA:oxygen oxidoreductase (1,2-epoxidizing) (MNXR19040_i), EC 1.14.13.149
   H2O + 2-(1,2-epoxy-1,2-dihydrophenyl)acetyl-CoA + NADP(+) <-> H(+) + dioxygen + phenylacetyl-CoA(4-) + NADPH  (intracellular)
   Genes: MYCMA_0468 or MYCMA_0469 or MYCMA_0470 or MYCMA_0471 or MYCMA_0472

21. N-Benzoylglycine amidohydrolase (MNXR3787_i), EC 3.5.1.32
   benzoate + glycine <-> N-benzoylglycine + H2O  (intracellular)
   Genes: MYCMA_2602

22. 2-(1,2-epoxy-1,2-dihydrophenyl)acetyl-CoA isomerase (MNXR19039_i), EC 5.3.3.18
   oxepin-CoA <-> 2-(1,2-epoxy-1,2-dihydrophenyl)acetyl-CoA  (intracellular)
   Genes: MYCMA_0467 or MYCMA_1801

23. 2-oxepin-2(3H)-ylideneacetyl-CoA hydrolyase (MNXR61239_i), EC 3.7.1.16
   H2O + oxepin-CoA <-> 3-oxo-5,6-dehydrosuberyl-CoA semialdehyde  (intracellular)
   Genes: MYCMA_0462

24. 3-oxo-5,6-dehydrosuberyl-CoA semialdehyde:NADP+ oxidoreductase (MNXR61234_i), EC 1.17.1.7
   H2O + 3-oxo-5,6-dehydrosuberyl-CoA semialdehyde + NADP(+) <-> 2 H(+) + 3-oxo-5,6-dehydrosuberyl-CoA + NADPH  (intracellular)
   Genes: MYCMA_0462

25. R09839 (MNXR61240_i)
   CoA + 3-oxo-5,6-dehydrosuberyl-CoA <-> acetyl-CoA(4-) + 2,3-didehydroadipoyl-CoA  (intracellular)
   Genes: MYCMA_0467 or MYCMA_1801